Starch and sucrose metabolism in an organism or community that the file does not name
Subsystem of Bacteroides_52 (cgj-tang/MAMBO_MCMC_run), a genome-scale metabolic model of an organism or community that the file does not name. It holds 10 reactions and 12 genes.
The model file names no subsystems; reactions are grouped by the subsystem or pathway that their identifiers have in BiGG, VMH, KEGG or MetaCyc, so a group may be only a fragment of its pathway.

- Maltose + Amylotriose <-> D-Glucose + Maltotetraose in the cytosol_0. Amylomaltase (maltotriose) (EC 2.4.1.25, 2.4.1.8, 3.2.1.20), encoded by kb|g.3043.peg.927.
- Maltose + Maltotetraose <-> D-Glucose + Maltopentaose in the cytosol_0. Amylomaltase (maltotetraose) (EC 2.4.1.25, 2.4.1.8, 3.2.1.20), encoded by kb|g.3043.peg.927.
- Maltose + Maltopentaose <-> D-Glucose + Maltohexaose in the cytosol_0. Amylomaltase (maltopentaose) (EC 2.4.1.25, 2.4.1.8, 3.2.1.20), encoded by kb|g.3043.peg.927.
- H2O + CELB -> 2 D-Glucose in the cytosol_0. 1,4-beta-D-Glucan glucohydrolase (EC 3.2.1.21, 3.2.1.74), encoded by (kb|g.3043.peg.1942) or (kb|g.3043.peg.1662).
- H2O + CELB -> 2 beta-D-Glucose in the cytosol_0. beta-D-Glucoside glucohydrolase (EC 3.2.1.21), encoded by (kb|g.3043.peg.1942) or (kb|g.3043.peg.1662).
- CTP + Glucose-1-phosphate <-> PPi + CDP-glucose in the cytosol_0. CTP:D-glucose-1-phosphate cytidylyltransferase (EC 2.7.7.33), encoded by kb|g.3043.peg.3359.
- beta-D-Glucose 1-phosphate <-> beta-D-Glucose 6-phosphate in the cytosol_0. beta-D-Glucose 1-phosphate 1,6-phosphomutase (EC 5.4.2.6), encoded by kb|g.3043.peg.3580.
- H2O + 6-Phosphosucrose <-> D-glucose-6-phosphate + D-Fructose in the cytosol_0. Sucrose 6-phosphate fructohydrolase (EC 3.2.1.26), encoded by kb|g.3043.peg.264.
- H2O + Trehalose 6-phosphate -> Phosphate + H+ + TRHL in the cytosol_0. Trehalose-6-phosphate phosphohydrolase (EC 3.1.3.12), encoded by kb|g.3043.peg.2190.
- H2O + Maltose -> 2 D-Glucose in the cytosol_0. alpha-D-Glucoside glucohydrolase (EC 3.2.1.20), encoded by ((kb|g.3043.peg.1832) or (kb|g.3043.peg.1674) or (kb|g.3043.peg.139) or (kb|g.3043.peg.1684)) or (kb|g.3043.peg.1077).

Genes: kb|g.3043.peg.927, kb|g.3043.peg.1942, kb|g.3043.peg.1662, kb|g.3043.peg.3359, kb|g.3043.peg.3580, kb|g.3043.peg.264, kb|g.3043.peg.2190, kb|g.3043.peg.1832, kb|g.3043.peg.1674, kb|g.3043.peg.139, kb|g.3043.peg.1684, kb|g.3043.peg.1077